# Carbon metabolism - Sodalis glossinidius
KEGG pathway sgl01200
Organism: Sodalis glossinidius (Prokaryotes > Bacteria > Enterobacteria > Sodalis)
Projected from a reference pathway through KEGG orthologs, so not all of it need apply to this organism.
Class: Pathway map

Carbon metabolism is the most basic aspect of life. This map presents an overall view of central carbon metabolism, where the number of carbons is shown for each compound denoted by a circle, excluding a cofactor (CoA, CoM, THF, or THMPT) that is replaced by an asterisk. The map contains carbon utilization pathways of glycolysis (map00010), pentose phosphate pathway (map00030), and citrate cycle (map00020), and six known carbon fixation pathways (map00710 and map00720) as well as some pathways of methane metabolism (map00680). The six carbon fixation pathways are: (1) reductive pentose phosphate cycle (Calvin cycle) in plants and cyanobacteria that perform oxygenic photosynthesis, (2) reductive citrate cycle in photosynthetic green sulfur bacteria and some chemolithoautotrophs, (3) 3-hydroxypropionate bi-cycle in photosynthetic green nonsulfur bacteria, two variants of 4-hydroxybutyrate pathways in Crenarchaeota called (4) hydroxypropionate-hydroxybutyrate cycle and (5) dicarboxylate-hydroxybutyrate cycle, and (6) reductive acetyl-CoA pathway in methanogenic bacteria.

## Pentose phosphate pathway (Pentose phosphate cycle) (module M00004, complete in this genome)
1. beta-D-Glucose 6-phosphate => D-Glucono-1,5-lactone 6-phosphate. beta-D-Glucose 6-phosphate + NADP+ <=> D-Glucono-1,5-lactone 6-phosphate + NADPH + H+ (R02736, EC 1.1.1.363, 1.1.1.49). Catalysed by glucose-6-phosphate 1-dehydrogenase: SG1270. Alternatively: beta-D-Glucose 6-phosphate + NAD+ <=> D-Glucono-1,5-lactone 6-phosphate + NADH + H+ (R10907, EC 1.1.1.363). Catalysed by glucose-6-phosphate 1-dehydrogenase: SG1270.
2. D-Glucono-1,5-lactone 6-phosphate => 6-Phospho-D-gluconate. D-Glucono-1,5-lactone 6-phosphate + H2O <=> 6-Phospho-D-gluconate (R02035, EC 3.1.1.31). Catalysed by 6-phosphogluconolactonase: SG0900.
3. 6-Phospho-D-gluconate => D-Ribulose 5-phosphate. 6-Phospho-D-gluconate + NADP+ <=> D-Ribulose 5-phosphate + CO2 + NADPH + H+ (R01528, EC 1.1.1.44). Catalysed by 6-phosphogluconate dehydrogenase: SG1122. Alternatively: 6-Phospho-D-gluconate + NAD+ <=> D-Ribulose 5-phosphate + CO2 + NADH + H+ (R10221, EC 1.1.1.343). Catalysed by 6-phosphogluconate dehydrogenase: SG1122.
4. D-Ribulose 5-phosphate <=> D-Xylulose 5-phosphate (R01529, EC 5.1.3.1). Catalysed by ribulose-phosphate 3-epimerase: SG2305.
5. From the product of step 3: D-Ribulose 5-phosphate <=> D-Ribose 5-phosphate. D-Ribose 5-phosphate <=> D-Ribulose 5-phosphate (R01056, EC 5.3.1.6). Catalysed by ribose 5-phosphate isomerase A: SG2010.
6. D-Ribose 5-phosphate + D-Xylulose 5-phosphate <=> Sedoheptulose 7-phosphate + D-Glyceraldehyde 3-phosphate. Sedoheptulose 7-phosphate + D-Glyceraldehyde 3-phosphate <=> D-Ribose 5-phosphate + D-Xylulose 5-phosphate (R01641, EC 2.2.1.1). Catalysed by transketolase: SG1715.
7. Sedoheptulose 7-phosphate + D-Glyceraldehyde 3-phosphate <=> D-Erythrose 4-phosphate + D-Fructose 6-phosphate (R08575, EC 2.2.1.2). Catalysed by transaldolase: SG1714.
8. D-Erythrose 4-phosphate + D-Xylulose 5-phosphate <=> D-Fructose 6-phosphate + D-Glyceraldehyde 3-phosphate. D-Fructose 6-phosphate + D-Glyceraldehyde 3-phosphate <=> D-Erythrose 4-phosphate + D-Xylulose 5-phosphate (R01067, EC 2.2.1.1). Catalysed by transketolase: SG1715.
9. D-Fructose 6-phosphate <=> alpha-D-Glucose 6-phosphate. alpha-D-Glucose 6-phosphate <=> D-Fructose 6-phosphate (R13199, EC 5.3.1.9). Catalysed by glucose-6-phosphate isomerase: SG2146.
10. alpha-D-Glucose 6-phosphate <=> beta-D-Glucose 6-phosphate (R02739, EC 5.3.1.9). Catalysed by glucose-6-phosphate isomerase: SG2146.

## Citrate cycle (TCA cycle, Krebs cycle) (module M00009, complete in this genome)
1. Acetyl-CoA + Oxaloacetate <=> Citrate. Citrate + CoA <=> Acetyl-CoA + H2O + Oxaloacetate (R00351, EC 2.3.3.1). Catalysed by citrate synthase: SG0871.
2. Citrate => Isocitrate. Citrate <=> cis-Aconitate + H2O (R01325, EC 4.2.1.3). Catalysed by aconitate hydratase 2 / 2-methylisocitrate dehydratase: SG0477. Then: Isocitrate <=> cis-Aconitate + H2O (R01900, EC 4.2.1.3). Catalysed by aconitate hydratase 2 / 2-methylisocitrate dehydratase: SG0477. Alternatively: Citrate <=> Isocitrate (R01324, EC 4.2.1.3). Catalysed by aconitate hydratase 2 / 2-methylisocitrate dehydratase: SG0477.
3. Isocitrate => 2-Oxoglutarate. Isocitrate + NADP+ <=> Oxalosuccinate + NADPH + H+ (R01899, EC 1.1.1.42). Catalysed by isocitrate dehydrogenase: SG0700. Then: Oxalosuccinate <=> 2-Oxoglutarate + CO2 (R00268, EC 1.1.1.42). Catalysed by isocitrate dehydrogenase: SG0700. Alternatively: Isocitrate + NADP+ <=> 2-Oxoglutarate + CO2 + NADPH + H+ (R00267, EC 1.1.1.42). Catalysed by isocitrate dehydrogenase: SG0700.
4. 2-Oxoglutarate + Enzyme N6-(lipoyl)lysine => [Dihydrolipoyllysine-residue succinyltransferase] S-succinyldihydrolipoyllysine. 2-Oxoglutarate + Thiamin diphosphate <=> 3-Carboxy-1-hydroxypropyl-ThPP + CO2 (R00621, EC 1.2.4.2). Catalysed by 2-oxoglutarate dehydrogenase E1 component: SG0876. Then: 3-Carboxy-1-hydroxypropyl-ThPP + Enzyme N6-(lipoyl)lysine <=> [Dihydrolipoyllysine-residue succinyltransferase] S-succinyldihydrolipoyllysine + Thiamin diphosphate (R03316, EC 1.2.4.2). Catalysed by 2-oxoglutarate dehydrogenase E1 component: SG0876. Alternatively: 2-Oxoglutarate + Enzyme N6-(lipoyl)lysine <=> [Dihydrolipoyllysine-residue succinyltransferase] S-succinyldihydrolipoyllysine + CO2 (R01700, EC 1.2.4.2). Catalysed by 2-oxoglutarate dehydrogenase E1 component: SG0876.
5. [Dihydrolipoyllysine-residue succinyltransferase] S-succinyldihydrolipoyllysine => Succinyl-CoA + Enzyme N6-(dihydrolipoyl)lysine. Succinyl-CoA + Enzyme N6-(dihydrolipoyl)lysine <=> CoA + [Dihydrolipoyllysine-residue succinyltransferase] S-succinyldihydrolipoyllysine (R02570, EC 2.3.1.61). Catalysed by 2-oxoglutarate dehydrogenase E2 component (dihydrolipoamide succinyltransferase): SG0877.
6. Enzyme N6-(dihydrolipoyl)lysine => Enzyme N6-(lipoyl)lysine. Enzyme N6-(dihydrolipoyl)lysine + NAD+ <=> Enzyme N6-(lipoyl)lysine + NADH + H+ (R07618, EC 1.8.1.4). Catalysed by dihydrolipoyl dehydrogenase: SG0469.
7. Succinyl-CoA <=> Succinate. ATP + Succinate + CoA <=> ADP + Orthophosphate + Succinyl-CoA (R00405, EC 6.2.1.5). Catalysed by succinyl-CoA synthetase alpha subunit: SG0879; succinyl-CoA synthetase beta subunit: SG0878.
8. Succinate <=> Fumarate. Quinone + Succinate <=> Hydroquinone + Fumarate (R02164, EC 1.3.5.1). Catalysed by succinate dehydrogenase flavoprotein subunit: SG0874; succinate dehydrogenase iron-sulfur subunit: SG0875; succinate dehydrogenase cytochrome b subunit: SG0872; succinate dehydrogenase membrane anchor subunit: SG0873; succinate dehydrogenase iron-sulfur subunit: SG1547; succinate dehydrogenase subunit D: SG1548.
9. Fumarate <=> (S)-Malate. (S)-Malate <=> Fumarate + H2O (R01082, EC 4.2.1.2). Catalysed by fumarate hydratase, class II: SG1462.
10. (S)-Malate => Oxaloacetate. (S)-Malate + Quinone <=> Oxaloacetate + Hydroquinone (R00361, EC 1.1.5.4). Catalysed by malate dehydrogenase (quinone): SG1751.

## Glycolysis, core module involving three-carbon compounds (module M00002, complete in this genome)
1. Glycerone phosphate <=> D-Glyceraldehyde 3-phosphate. D-Glyceraldehyde 3-phosphate <=> Glycerone phosphate (R01015, EC 5.3.1.1). Catalysed by triosephosphate isomerase (TIM): SG2176.
2. D-Glyceraldehyde 3-phosphate <=> 3-Phospho-D-glyceroyl phosphate. D-Glyceraldehyde 3-phosphate + Orthophosphate + NAD+ <=> 3-Phospho-D-glyceroyl phosphate + NADH + H+ (R01061, EC 1.2.1.12). Catalysed by glyceraldehyde 3-phosphate dehydrogenase (phosphorylating): SG1347.
3. 3-Phospho-D-glyceroyl phosphate <=> 3-Phospho-D-glycerate. ATP + 3-Phospho-D-glycerate <=> ADP + 3-Phospho-D-glyceroyl phosphate (R01512, EC 2.7.2.3). Catalysed by phosphoglycerate kinase: SG2015.
4. 3-Phospho-D-glycerate <=> 2-Phospho-D-glycerate. 2-Phospho-D-glycerate <=> 3-Phospho-D-glycerate (R01518, EC 5.4.2.11). Catalysed by 2,3-bisphosphoglycerate-dependent phosphoglycerate mutase: SG0894.
5. 2-Phospho-D-glycerate <=> Phosphoenolpyruvate. 2-Phospho-D-glycerate <=> Phosphoenolpyruvate + H2O (R00658, EC 4.2.1.11). Catalysed by enolase 1/2/3: SG0513.
6. Phosphoenolpyruvate => Pyruvate. ATP + Pyruvate <=> ADP + Phosphoenolpyruvate (R00200, EC 2.7.1.40). Catalysed by pyruvate kinase: SG1268, SG1438.

## Glycine cleavage system (module M00621, complete in this genome)
1. Glycine + Lipoylprotein <=> [Protein]-S8-aminomethyldihydrolipoyllysine + CO2 (R03425, EC 1.4.4.2). Catalysed by glycine cleavage system P protein (glycine dehydrogenase): SG2000.
2. [Protein]-S8-aminomethyldihydrolipoyllysine + Tetrahydrofolate <=> Dihydrolipoylprotein + 5,10-Methylenetetrahydrofolate + Ammonia (R04125, EC 2.1.2.10). Catalysed by glycine cleavage system T protein (aminomethyltransferase): SG2002.
3. Dihydrolipoylprotein => Lipoylprotein. Dihydrolipoylprotein + NAD+ <=> Lipoylprotein + NADH + H+ (R03815, EC 1.8.1.4). Catalysed by dihydrolipoyl dehydrogenase: SG0469.
4. From the substrate of step 2: Glycine + Tetrahydrofolate => Ammonia + 5,10-Methylenetetrahydrofolate. Glycine + Tetrahydrofolate + NAD+ <=> 5,10-Methylenetetrahydrofolate + Ammonia + CO2 + NADH + H+ (R01221, EC 1.4.1.27). Catalysed by glycine cleavage system P protein (glycine dehydrogenase): SG2000; dihydrolipoyl dehydrogenase: SG0469; glycine cleavage system T protein (aminomethyltransferase): SG2002; glycine cleavage system H protein: SG2001.

## Serine biosynthesis, glycerate-3P => serine (module M00020, complete in this genome)
1. 3-Phospho-D-glycerate => 3-Phosphonooxypyruvate. 3-Phospho-D-glycerate + NAD+ <=> 3-Phosphonooxypyruvate + NADH + H+ (R01513, EC 1.1.1.95). Catalysed by D-3-phosphoglycerate dehydrogenase / 2-oxoglutarate reductase: SG2009.
2. 3-Phosphonooxypyruvate => O-Phospho-L-serine. O-Phospho-L-serine + 2-Oxoglutarate <=> 3-Phosphonooxypyruvate + L-Glutamate (R04173, EC 2.6.1.52). Catalysed by phosphoserine aminotransferase: SG0990.
3. O-Phospho-L-serine => L-Serine. O-Phospho-L-serine + H2O <=> L-Serine + Orthophosphate (R00582, EC 3.1.3.3). Catalysed by phosphoserine phosphatase: SG0398.

## Cysteine biosynthesis, serine => cysteine (module M00021, complete in this genome)
1. L-Serine => O-Acetyl-L-serine. L-Serine + Acetyl-CoA <=> O-Acetyl-L-serine + CoA (R00586, EC 2.3.1.30). Catalysed by serine O-acetyltransferase: SG2183.
2. O-Acetyl-L-serine + Hydrogen sulfide => L-Cysteine. O-Acetyl-L-serine + Hydrogen sulfide <=> L-Cysteine + Acetate (R00897, EC 2.5.1.47). Catalysed by cysteine synthase: SG1700.

## Phosphate acetyltransferase-acetate kinase pathway, acetyl-CoA => acetate (module M00579, complete in this genome)
1. Acetyl-CoA <=> Acetyl phosphate. Acetyl-CoA + Orthophosphate <=> CoA + Acetyl phosphate (R00230, EC 2.3.1.8). Catalysed by phosphate acetyltransferase: SG1607.
2. Acetyl phosphate <=> Acetate. ATP + Acetate <=> ADP + Acetyl phosphate (R00315, EC 2.7.2.1). Catalysed by acetate kinase: SG1606.

## Reductive pentose phosphate cycle (Calvin cycle) (module M00165, partly present)
1. CO2 + D-Ribulose 1,5-bisphosphate => 3-Phospho-D-glycerate. Reaction R00024. No gene is listed for this step.
2. 3-Phospho-D-glycerate <=> 3-Phospho-D-glyceroyl phosphate. Reaction R01512 (SG2015), as in step 3 of module M00002.
3. 3-Phospho-D-glyceroyl phosphate <=> D-Glyceraldehyde 3-phosphate. Reaction R01061 (SG1347), as in step 2 of module M00002.
4. D-Glyceraldehyde 3-phosphate <=> Glycerone phosphate. Reaction R01015 (SG2176), as in step 1 of module M00002.
5. D-Glyceraldehyde 3-phosphate + Glycerone phosphate <=> D-Fructose 1,6-bisphosphate. D-Fructose 1,6-bisphosphate <=> Glycerone phosphate + D-Glyceraldehyde 3-phosphate (R01068, EC 4.1.2.13). Catalysed by fructose-bisphosphate aldolase, class II: SG2014.
6. D-Fructose 1,6-bisphosphate => D-Fructose 6-phosphate. D-Fructose 1,6-bisphosphate + H2O <=> D-Fructose 6-phosphate + Orthophosphate (R00762, EC 3.1.3.11). Catalysed by fructose-1,6-bisphosphatase I: SG0356.
7. D-Fructose 6-phosphate + D-Glyceraldehyde 3-phosphate <=> D-Erythrose 4-phosphate + D-Xylulose 5-phosphate. Reaction R01067 (SG1715), as in step 8 of module M00004.
8. D-Erythrose 4-phosphate + Glycerone phosphate => Sedoheptulose 1,7-bisphosphate. Sedoheptulose 1,7-bisphosphate <=> Glycerone phosphate + D-Erythrose 4-phosphate (R01829, EC 4.1.2.13). Catalysed by fructose-bisphosphate aldolase, class II: SG2014.
9. From the product of step 7: D-Erythrose 4-phosphate + D-Fructose 6-phosphate <=> Sedoheptulose 7-phosphate + D-Glyceraldehyde 3-phosphate. Reaction R08575 (SG1714), as in step 7 of module M00004.
10. From the product of step 8: Sedoheptulose 1,7-bisphosphate => Sedoheptulose 7-phosphate. Reaction R01845. No gene is listed for this step.
11. Sedoheptulose 7-phosphate + D-Glyceraldehyde 3-phosphate <=> D-Ribose 5-phosphate + D-Xylulose 5-phosphate. Reaction R01641 (SG1715), as in step 6 of module M00004.
12. D-Ribose 5-phosphate <=> D-Ribulose 5-phosphate. Reaction R01056 (SG2010), as in step 5 of module M00004.
13. From the product of step 11: D-Xylulose 5-phosphate <=> D-Ribulose 5-phosphate. Reaction R01529 (SG2305), as in step 4 of module M00004.
14. D-Ribulose 5-phosphate => D-Ribulose 1,5-bisphosphate. Reaction R01523. No gene is listed for this step.

## Further reactions
- Acetyl-CoA => Malonyl-CoA. ATP + Acetyl-CoA + HCO3- <=> ADP + Orthophosphate + Malonyl-CoA (R00742, EC 6.4.1.2). Catalysed by acetyl-CoA carboxylase, biotin carboxylase subunit: SG0152; acetyl-CoA carboxylase carboxyl transferase subunit alpha: SG1927; acetyl-CoA carboxylase carboxyl transferase subunit beta: SG1617; acetyl-CoA carboxylase biotin carboxyl carrier protein: SG0153.
- Pyruvate => Phosphoenolpyruvate. ATP + Pyruvate + H2O <=> AMP + Phosphoenolpyruvate + Orthophosphate (R00199, EC 2.7.9.2). Catalysed by pyruvate, water dikinase: SG1429.
- D-Fructose 6-phosphate => D-Fructose 1,6-bisphosphate. ATP + D-Fructose 6-phosphate <=> ADP + D-Fructose 1,6-bisphosphate (R00756, EC 2.7.1.11). Catalysed by 6-phosphofructokinase 1: SG2178.
- Hydrogen peroxide => Oxygen. 2 Hydrogen peroxide <=> Oxygen + 2 H2O (R00009, EC 1.11.1.6). Catalysed by catalase: SG2101.
- Glycine => L-Serine. 5,10-Methylenetetrahydrofolate + Glycine + H2O <=> Tetrahydrofolate + L-Serine (R00945, EC 2.1.2.1). Catalysed by glycine hydroxymethyltransferase: SG1775.
- (S)-Malate <=> Pyruvate. (S)-Malate + NAD+ <=> Pyruvate + CO2 + NADH + H+ (R00214, EC 1.1.1.38). Catalysed by malate dehydrogenase (oxaloacetate-decarboxylating): SG0967.
- Acetate => Acetyl-CoA. ATP + Acetate + CoA <=> AMP + Diphosphate + Acetyl-CoA (R00235, EC 6.2.1.1). Catalysed by acetyl-CoA synthetase: SG2122.
- 10-Formyltetrahydrofolate => 5,10-Methenyltetrahydrofolate. 5,10-Methenyltetrahydrofolate + H2O <=> 10-Formyltetrahydrofolate + H+ (R01655, EC 3.5.4.9). Catalysed by methylenetetrahydrofolate dehydrogenase (NADP+) / methenyltetrahydrofolate cyclohydrolase: SG0706.
- 5,10-Methenyltetrahydrofolate => 5,10-Methylenetetrahydrofolate. 5,10-Methylenetetrahydrofolate + NADP+ <=> 5,10-Methenyltetrahydrofolate + NADPH (R01220, EC 1.5.1.5). Catalysed by methylenetetrahydrofolate dehydrogenase (NADP+) / methenyltetrahydrofolate cyclohydrolase: SG0706.
- 5,10-Methylenetetrahydrofolate => 5-Methyltetrahydrofolate. 5-Methyltetrahydrofolate + NAD+ <=> 5,10-Methylenetetrahydrofolate + NADH + H+ (R07168, EC 1.5.1.54). Catalysed by methylenetetrahydrofolate reductase (NADH): SG2162.
- 2-Dehydro-3-deoxy-D-gluconate => 2-Dehydro-3-deoxy-6-phospho-D-gluconate. ATP + 2-Dehydro-3-deoxy-D-gluconate <=> ADP + 2-Dehydro-3-deoxy-6-phospho-D-gluconate (R01541, EC 2.7.1.45). Catalysed by 2-dehydro-3-deoxygluconokinase: SG0067.
- Oxaloacetate => Phosphoenolpyruvate. ATP + Oxaloacetate <=> ADP + Phosphoenolpyruvate + CO2 (R00341, EC 4.1.1.49). Catalysed by phosphoenolpyruvate carboxykinase (ATP): SG2317.
- D-Ribose 5-phosphate <=> 5-Phospho-alpha-D-ribose 1-diphosphate. ATP + D-Ribose 5-phosphate <=> AMP + 5-Phospho-alpha-D-ribose 1-diphosphate (R01049, EC 2.7.6.1). Catalysed by ribose-phosphate pyrophosphokinase: SG1880.
- 2-Oxoglutarate <=> L-Glutamate. L-Glutamate + NADP+ + H2O <=> 2-Oxoglutarate + Ammonia + NADPH + H+ (R00248, EC 1.4.1.3). Catalysed by glutamate dehydrogenase (NAD(P)+): SG0175.
- (Z)-But-2-ene-1,2,3-tricarboxylate <=> (2S,3R)-3-Hydroxybutane-1,2,3-tricarboxylate. (2S,3R)-3-Hydroxybutane-1,2,3-tricarboxylate <=> (Z)-But-2-ene-1,2,3-tricarboxylate + H2O (R04425, EC 4.2.1.99). Catalysed by aconitate hydratase 2 / 2-methylisocitrate dehydratase: SG0477.
- Pyruvate => Acetyl-CoA. Pyruvate + CoA + NAD+ <=> Acetyl-CoA + CO2 + NADH + H+ (R00209, EC 1.2.1.104). Catalysed by pyruvate dehydrogenase E1 component: SG0467; dihydrolipoyl dehydrogenase: SG0469; pyruvate dehydrogenase E2 component (dihydrolipoyllysine-residue acetyltransferase): SG0468.
- 2-Oxoglutarate => Succinyl-CoA. 2-Oxoglutarate + CoA + NAD+ <=> Succinyl-CoA + CO2 + NADH + H+ (R08549, EC 1.2.1.105). Catalysed by 2-oxoglutarate dehydrogenase E1 component: SG0876; dihydrolipoyl dehydrogenase: SG0469; 2-oxoglutarate dehydrogenase E2 component (dihydrolipoamide succinyltransferase): SG0877.
- alpha-D-Glucose 6-phosphate <=> beta-D-Fructose 6-phosphate (R02740, EC 5.3.1.9). Catalysed by glucose-6-phosphate isomerase: SG2146.
- L-Serine => Ammonia + Pyruvate. L-Serine <=> Pyruvate + Ammonia (R00220, EC 4.3.1.17, 4.3.1.19). Catalysed by L-serine dehydratase: SG1328; threonine dehydratase: threonine dehydratase (SG2393).
- D-Gluconic acid => 6-Phospho-D-gluconate. ATP + D-Gluconic acid <=> ADP + 6-Phospho-D-gluconate (R01737, EC 2.7.1.12). Catalysed by gluconokinase: SG2151.
- Formaldehyde => Formate. S-Formylglutathione + H2O <=> Formate + Glutathione (R00527, EC 3.1.2.12). Catalysed by S-formylglutathione hydrolase: SG0956.

## Modules complete in this genome
- Serine biosynthesis, glycerate-3P => serine (M00020)
- Cysteine biosynthesis, serine => cysteine (M00021)
- Citrate cycle, first carbon oxidation, oxaloacetate => 2-oxoglutarate (M00010)
- Citrate cycle, second carbon oxidation, 2-oxoglutarate => oxaloacetate (M00011)
- Glycolysis, core module involving three-carbon compounds (M00002)
- Pentose phosphate pathway (Pentose phosphate cycle) (M00004)
- PRPP biosynthesis, ribose-5P => PRPP (M00005)
- Pentose phosphate pathway, oxidative phase, glucose-6P => ribulose-5P (M00006)
- Pentose phosphate pathway, non-oxidative phase, fructose-6P => ribose-5P (M00007)
- Citrate cycle (TCA cycle, Krebs cycle) (M00009)
- Glycine cleavage system (M00621)
- Phosphate acetyltransferase-acetate kinase pathway, acetyl-CoA => acetate (M00579)
- Pyruvate oxidation, pyruvate => acetyl-CoA (M00307)
